Cardiolipin Biosynthesis CL(14:0/i-14:0/18:2(9Z,11Z)/18:2(9Z,11Z)) (SMP0633674)

Organism: Rattus norvegicus
Category: Metabolite Pathway / Metabolic
Propagated by homology from SMP0203034

Description
Cardiolipin (CL) is an important component of the inner mitochondrial membrane where it constitutes about 20% of the total lipid composition. It is essential for the optimal function of numerous enzymes that are involved in mitochondrial energy metabolism (Wikipedia). Cardiolipin biosynthesis occurs mainly in the mitochondria, but there also exists an alternative synthesis route for CDP-diacylglycerol that takes place in the endoplasmic reticulum. This second route may supplement this pathway. All membrane-localized enzymes are coloured dark green in the image. First, dihydroxyacetone phosphate (or glycerone phosphate) from glycolysis is used by the cytosolic enzyme glycerol-3-phosphate dehydrogenase [NAD(+)] to synthesize sn-glycerol 3-phosphate. Second, the mitochondrial outer membrane enzyme glycerol-3-phosphate acyltransferase esterifies an acyl-group to the sn-1 position of sn-glycerol 3-phosphate to form 1-acyl-sn-glycerol 3-phosphate (lysophosphatidic acid or LPA). Third, the enzyme 1-acyl-sn-glycerol-3-phosphate acyltransferase converts LPA into phosphatidic acid (PA or 1,2-diacyl-sn-glycerol 3-phosphate) by esterifying an acyl-group to the sn-2 position of the glycerol backbone. PA is then transferred to the inner mitochondrial membrane to continue cardiolipin synthesis. Fourth, magnesium-dependent phosphatidate cytidylyltransferase catalyzes the conversion of PA into CDP-diacylglycerol. Fifth, CDP-diacylglycerol--glycerol-3-phosphate 3-phosphatidyltransferase synthesizes phosphatidylglycerophosphate (PGP). Sixth, phosphatidylglycerophosphatase and protein-tyrosine phosphatase dephosphorylates PGP to form phosphatidylglycerol (PG). Last, cardiolipin synthase catalyzes the synthesis of cardiolipin by transferring a phosphatidyl group from a second CDP-diacylglycerol to PG. It requires a divalent metal cation cofactor.

References
PMID 15057822